One subsystem of Streptococcus_ratti_FA-1-DSM_20564_RAST_fbamodel_SEED_model (opencobra/COBRA.papers), a genome-scale metabolic model of Streptococcus ratti: 7 reactions and 7 genes.
The model file names no subsystems; reactions are grouped by the subsystem or pathway that their identifiers have in BiGG, VMH, KEGG or MetaCyc, so a group may be only a fragment of its pathway.

- H2O + Trehalose 6-phosphate <=> D-Glucose + D-glucose-6-phosphate in the cytosol_0. alpha,alpha-Trehalose-6-phosphate phosphoglucohydrolase (EC 3.2.1.122, 3.2.1.93), encoded by Streptococcus_ratti_FA-1-DSM_20564.RAST.CDS.1787.
- Maltose + Maltotetraose <=> D-Glucose + Maltopentaose in the cytosol_0. Amylomaltase (maltotetraose) (EC 2.4.1.25, 2.4.1.8, 3.2.1.20), encoded by Streptococcus_ratti_FA-1-DSM_20564.RAST.CDS.1405.
- Maltose + Maltopentaose <=> D-Glucose + Maltohexaose in the cytosol_0. Amylomaltase (maltopentaose) (EC 2.4.1.25, 2.4.1.8, 3.2.1.20), encoded by Streptococcus_ratti_FA-1-DSM_20564.RAST.CDS.1405.
- Maltose + Amylotriose <=> D-Glucose + Maltotetraose in the cytosol_0. Amylomaltase (maltotriose) (EC 2.4.1.25, 2.4.1.8, 3.2.1.20), encoded by Streptococcus_ratti_FA-1-DSM_20564.RAST.CDS.1405.
- H2O + 6-Phosphosucrose <=> D-glucose-6-phosphate + D-Fructose in the cytosol_0. Sucrose 6-phosphate fructohydrolase (EC 3.2.1.26), encoded by Streptococcus_ratti_FA-1-DSM_20564.RAST.CDS.2019 or Streptococcus_ratti_FA-1-DSM_20564.RAST.CDS.2020.
- Phosphate + Sucrose <=> D-Fructose + Glucose-1-phosphate in the cytosol_0. sucrose phosphate alpha D glucosyltransferase (EC 2.4.1.7), encoded by Streptococcus_ratti_FA-1-DSM_20564.RAST.CDS.1606.
- ATP + Glucose-1-phosphate => PPi + ADPglucose in the cytosol_0. ATP alpha D glucose 1 phosphate adenylyltransferase (EC 2.7.7.27), encoded by Streptococcus_ratti_FA-1-DSM_20564.RAST.CDS.1387 and Streptococcus_ratti_FA-1-DSM_20564.RAST.CDS.1386.

Genes: Streptococcus_ratti_FA-1-DSM_20564.RAST.CDS.1405, Streptococcus_ratti_FA-1-DSM_20564.RAST.CDS.1387, Streptococcus_ratti_FA-1-DSM_20564.RAST.CDS.1386, Streptococcus_ratti_FA-1-DSM_20564.RAST.CDS.1787, Streptococcus_ratti_FA-1-DSM_20564.RAST.CDS.2019, Streptococcus_ratti_FA-1-DSM_20564.RAST.CDS.2020, Streptococcus_ratti_FA-1-DSM_20564.RAST.CDS.1606

Subsystem: Starch and sucrose metabolism